BL (cumbof/muODE): ethylene glycol degradation
Organism: an organism or community that the file does not name
4 reactions and 1 gene.

reaction | equation | compartment | EC | gene rule | PMID
rxn01305_c0: 1,2-Ethanediol:NAD+ oxidoreductase | NAD + 1,2-Ethanediol <-> H+ + NADH + Glycolaldehyde | cytosol | 1.1.1.77 | CP001095_1_537 | -
rxn01615_c0: Propane-1,2-diol:NAD+ oxidoreductase | NAD + 1,2-Propanediol <-> H+ + NADH + L-Lactaldehyde | cytosol | 1.1.1.77 | CP001095_1_537 | -
rxn15317_c0: (S)-Propane-1,2-diol:NAD+ oxidoreductase | NAD + (2S)-propane-1,2-diol <-> H+ + NADH + L-Lactaldehyde | cytosol | 1.1.1.77 | CP001095_1_537 | -
rxn02209_c0: (R)-Propane-1,2-diol:NAD+ oxidoreductase | NAD + (R)-1,2-Propanediol <-> H+ + NADH + D-Lactaldehyde | cytosol | 1.1.1.77 | CP001095_1_537 | -